Biosynthesis of secondary metabolites - Aquiluna sp. KACHI24 (part 1 of 2)
KEGG pathway aqk01110
Organism: Aquiluna sp. KACHI24 (Prokaryotes > Bacteria > Actinomycetota > Aquiluna)
Derived from the reference map by orthology, which does not show that the pathway is active here.
Only part of this genome's gene assignments is listed here.
Class: Pathway map

Histidine biosynthesis, PRPP => histidine (module M00026, complete in this genome):
Step 1: 5-Phospho-alpha-D-ribose 1-diphosphate <=> 1-(5-Phospho-D-ribosyl)-ATP. 1-(5-Phospho-D-ribosyl)-ATP + Diphosphate <=> ATP + 5-Phospho-alpha-D-ribose 1-diphosphate (R01071, EC 2.4.2.17). Catalysed by ATP phosphoribosyltransferase: hisG (AKACHI_06220).
Step 2: 1-(5-Phospho-D-ribosyl)-ATP <=> Phosphoribosyl-AMP. 1-(5-Phospho-D-ribosyl)-ATP + H2O <=> Phosphoribosyl-AMP + Diphosphate (R04035, EC 3.6.1.31). Catalysed by phosphoribosyl-ATP pyrophosphohydrolase: hisE (AKACHI_06230).
Step 3: Phosphoribosyl-AMP <=> 5-(5-Phospho-D-ribosylaminoformimino)-1-(5-phosphoribosyl)-imidazole-4-carboxamide. Reaction R04037.
Step 4: 5-(5-Phospho-D-ribosylaminoformimino)-1-(5-phosphoribosyl)-imidazole-4-carboxamide <=> N-(5'-Phospho-D-1'-ribulosylformimino)-5-amino-1-(5''-phospho-D-ribosyl)-4-imidazolecarboxamide (R04640, EC 5.3.1.16). Catalysed by phosphoribosyl isomerase A: hisA (AKACHI_04600).
Step 5: N-(5'-Phospho-D-1'-ribulosylformimino)-5-amino-1-(5''-phospho-D-ribosyl)-4-imidazolecarboxamide <=> D-erythro-1-(Imidazol-4-yl)glycerol 3-phosphate. N-(5'-Phospho-D-1'-ribulosylformimino)-5-amino-1-(5''-phospho-D-ribosyl)-4-imidazolecarboxamide + L-Glutamine <=> D-erythro-1-(Imidazol-4-yl)glycerol 3-phosphate + 1-(5'-Phosphoribosyl)-5-amino-4-imidazolecarboxamide + L-Glutamate (R04558, EC 4.3.2.10). Catalysed by imidazole glycerol-phosphate synthase subunit HisF: hisF (AKACHI_06210); imidazole glycerol-phosphate synthase subunit HisH: hisH (AKACHI_04590).
Step 6: D-erythro-1-(Imidazol-4-yl)glycerol 3-phosphate <=> 3-(Imidazol-4-yl)-2-oxopropyl phosphate. D-erythro-1-(Imidazol-4-yl)glycerol 3-phosphate <=> 3-(Imidazol-4-yl)-2-oxopropyl phosphate + H2O (R03457, EC 4.2.1.19). Catalysed by imidazoleglycerol-phosphate dehydratase: hisB (AKACHI_04580).
Step 7: 3-(Imidazol-4-yl)-2-oxopropyl phosphate <=> L-Histidinol phosphate. L-Histidinol phosphate + 2-Oxoglutarate <=> 3-(Imidazol-4-yl)-2-oxopropyl phosphate + L-Glutamate (R03243, EC 2.6.1.9). Catalysed by histidinol-phosphate aminotransferase: hisC (AKACHI_04570).
Step 8: L-Histidinol phosphate <=> L-Histidinol. L-Histidinol phosphate + H2O <=> L-Histidinol + Orthophosphate (R03013, EC 3.1.3.15). Catalysed by histidinol-phosphatase: AKACHI_09180.
Step 9: L-Histidinol <=> L-Histidinal. L-Histidinol + NAD+ <=> L-Histidinal + NADH + H+ (R03012, EC 1.1.1.23). Catalysed by histidinol dehydrogenase: hisD (AKACHI_05300).
Step 10: L-Histidinal <=> L-Histidine. L-Histidinal + H2O + NAD+ <=> L-Histidine + NADH + H+ (R01163, EC 1.1.1.23). Catalysed by histidinol dehydrogenase: hisD.

Valine/isoleucine biosynthesis, pyruvate => valine / 2-oxobutanoate => isoleucine (module M00019, complete in this genome):
Step 1: Pyruvate <=> (S)-2-Acetolactate. Reaction R00226.
Step 2: (S)-2-Acetolactate <=> 3-Hydroxy-3-methyl-2-oxobutanoic acid (R05071, EC 1.1.1.86). Catalysed by ketol-acid reductoisomerase: ilvC (AKACHI_03210).
Step 3: 3-Hydroxy-3-methyl-2-oxobutanoic acid <=> (R)-2,3-Dihydroxy-3-methylbutanoate. (R)-2,3-Dihydroxy-3-methylbutanoate + NADP+ <=> 3-Hydroxy-3-methyl-2-oxobutanoic acid + NADPH + H+ (R04440, EC 1.1.1.86). Catalysed by ketol-acid reductoisomerase: ilvC.
- Alternative to steps 2-3: (S)-2-Acetolactate => (R)-2,3-Dihydroxy-3-methylbutanoate. (R)-2,3-Dihydroxy-3-methylbutanoate + NADP+ <=> (S)-2-Acetolactate + NADPH + H+ (R04439, EC 1.1.1.86). Catalysed by ketol-acid reductoisomerase: ilvC.
Step 4: (R)-2,3-Dihydroxy-3-methylbutanoate <=> 3-Methyl-2-oxobutanoic acid. (R)-2,3-Dihydroxy-3-methylbutanoate <=> 3-Methyl-2-oxobutanoic acid + H2O (R04441, EC 4.2.1.9). Catalysed by dihydroxy-acid dehydratase: ilvD (AKACHI_03180).
Step 5: 3-Methyl-2-oxobutanoic acid <=> L-Valine. L-Valine + 2-Oxoglutarate <=> 3-Methyl-2-oxobutanoic acid + L-Glutamate (R01214, EC 2.6.1.42). Catalysed by branched-chain amino acid aminotransferase: ilvE (AKACHI_03300).
Step 6: New starting compound: 2-Oxobutanoate <=> (S)-2-Aceto-2-hydroxybutanoate. Reaction R08648.
Step 7: (S)-2-Aceto-2-hydroxybutanoate <=> (R)-3-Hydroxy-3-methyl-2-oxopentanoate (R05069, EC 1.1.1.86). Catalysed by ketol-acid reductoisomerase: ilvC.
Step 8: (R)-3-Hydroxy-3-methyl-2-oxopentanoate <=> (R)-2,3-Dihydroxy-3-methylpentanoate. (R)-2,3-Dihydroxy-3-methylpentanoate + NADP+ <=> (R)-3-Hydroxy-3-methyl-2-oxopentanoate + NADPH + H+ (R05068, EC 1.1.1.86). Catalysed by ketol-acid reductoisomerase: ilvC.
Step 9: (R)-2,3-Dihydroxy-3-methylpentanoate <=> (S)-3-Methyl-2-oxopentanoic acid. (R)-2,3-Dihydroxy-3-methylpentanoate <=> (S)-3-Methyl-2-oxopentanoic acid + H2O (R05070, EC 4.2.1.9). Catalysed by dihydroxy-acid dehydratase: ilvD.
Step 10: (S)-3-Methyl-2-oxopentanoic acid <=> L-Isoleucine. L-Isoleucine + 2-Oxoglutarate <=> (S)-3-Methyl-2-oxopentanoic acid + L-Glutamate (R02199, EC 2.6.1.42). Catalysed by branched-chain amino acid aminotransferase: ilvE.

Leucine biosynthesis, 2-oxoisovalerate => 2-oxoisocaproate (module M00432, complete in this genome):
Step 1: 3-Methyl-2-oxobutanoic acid + Acetyl-CoA <=> alpha-Isopropylmalate. alpha-Isopropylmalate + CoA <=> Acetyl-CoA + 3-Methyl-2-oxobutanoic acid + H2O (R01213, EC 2.3.3.13). Catalysed by 2-isopropylmalate synthase: leuA (AKACHI_07340).
Step 2: alpha-Isopropylmalate <=> (2R,3S)-3-Isopropylmalate. alpha-Isopropylmalate <=> 2-Isopropylmaleate + H2O (R03968, EC 4.2.1.33). Catalysed by 3-isopropylmalate/(R)-2-methylmalate dehydratase large subunit: leuC (AKACHI_03370); 3-isopropylmalate/(R)-2-methylmalate dehydratase small subunit: leuD (AKACHI_03380). Then: (2R,3S)-3-Isopropylmalate <=> 2-Isopropylmaleate + H2O (R04001, EC 4.2.1.33). Catalysed by 3-isopropylmalate/(R)-2-methylmalate dehydratase large subunit: leuC; 3-isopropylmalate/(R)-2-methylmalate dehydratase small subunit: leuD.
Step 3: (2R,3S)-3-Isopropylmalate => 4-Methyl-2-oxopentanoate. (2R,3S)-3-Isopropylmalate + NAD+ <=> (2S)-2-Isopropyl-3-oxosuccinate + NADH + H+ (R04426, EC 1.1.1.85). Catalysed by 3-isopropylmalate dehydrogenase: leuB (AKACHI_03290). Then: 4-Methyl-2-oxopentanoate + CO2 <=> (2S)-2-Isopropyl-3-oxosuccinate (R01652). Non-enzymatic.

C5 isoprenoid biosynthesis, non-mevalonate pathway (module M00096, partly present):
Step 1: D-Glyceraldehyde 3-phosphate + Pyruvate <=> 1-Deoxy-D-xylulose 5-phosphate. Pyruvate + D-Glyceraldehyde 3-phosphate <=> 1-Deoxy-D-xylulose 5-phosphate + CO2 (R05636, EC 2.2.1.7). Catalysed by 1-deoxy-D-xylulose-5-phosphate synthase: dxs2 (AKACHI_06780).
Step 2: 1-Deoxy-D-xylulose 5-phosphate <=> 2-C-Methyl-D-erythritol 4-phosphate. 2-C-Methyl-D-erythritol 4-phosphate + NADP+ <=> 1-Deoxy-D-xylulose 5-phosphate + NADPH + H+ (R05688, EC 1.1.1.267). Catalysed by 1-deoxy-D-xylulose-5-phosphate reductoisomerase: dxr (AKACHI_04140).
Step 3: 2-C-Methyl-D-erythritol 4-phosphate <=> 4-(Cytidine 5'-diphospho)-2-C-methyl-D-erythritol. 2-C-Methyl-D-erythritol 4-phosphate + CTP <=> 4-(Cytidine 5'-diphospho)-2-C-methyl-D-erythritol + Diphosphate (R05633, EC 2.7.7.60). Catalysed by 2-C-methyl-D-erythritol 4-phosphate cytidylyltransferase / 2-C-methyl-D-erythritol 2,4-cyclodiphosphate synthase: ispDF (AKACHI_10090).
Step 4: 4-(Cytidine 5'-diphospho)-2-C-methyl-D-erythritol <=> 2-Phospho-4-(cytidine 5'-diphospho)-2-C-methyl-D-erythritol. 4-(Cytidine 5'-diphospho)-2-C-methyl-D-erythritol + ATP <=> 2-Phospho-4-(cytidine 5'-diphospho)-2-C-methyl-D-erythritol + ADP (R05634, EC 2.7.1.148). Catalysed by 4-diphosphocytidyl-2-C-methyl-D-erythritol kinase: ispE (AKACHI_09680).
Step 5: 2-Phospho-4-(cytidine 5'-diphospho)-2-C-methyl-D-erythritol <=> 2-C-Methyl-D-erythritol 2,4-cyclodiphosphate. 2-Phospho-4-(cytidine 5'-diphospho)-2-C-methyl-D-erythritol <=> 2-C-Methyl-D-erythritol 2,4-cyclodiphosphate + CMP (R05637, EC 4.6.1.12). Catalysed by 2-C-methyl-D-erythritol 4-phosphate cytidylyltransferase / 2-C-methyl-D-erythritol 2,4-cyclodiphosphate synthase: ispDF.
Step 6: 2-C-Methyl-D-erythritol 2,4-cyclodiphosphate <=> 1-Hydroxy-2-methyl-2-butenyl 4-diphosphate. 2-C-Methyl-D-erythritol 2,4-cyclodiphosphate + 2 Reduced ferredoxin <=> 1-Hydroxy-2-methyl-2-butenyl 4-diphosphate + H2O + 2 Oxidized ferredoxin (R08689, EC 1.17.7.1). Catalysed by (E)-4-hydroxy-3-methylbut-2-enyl-diphosphate synthase: ispG (AKACHI_04160). Alternatively: 1-Hydroxy-2-methyl-2-butenyl 4-diphosphate + H2O + Oxidized flavodoxin <=> 2-C-Methyl-D-erythritol 2,4-cyclodiphosphate + Reduced flavodoxin (R10859, EC 1.17.7.3). Catalysed by (E)-4-hydroxy-3-methylbut-2-enyl-diphosphate synthase: ispG.
Step 7: 1-Hydroxy-2-methyl-2-butenyl 4-diphosphate <=> Isopentenyl diphosphate. 1-Hydroxy-2-methyl-2-butenyl 4-diphosphate + 2 Reduced ferredoxin + 2 H+ <=> Isopentenyl diphosphate + 2 Oxidized ferredoxin + H2O (R05884, EC 1.17.7.4). Catalysed by 4-hydroxy-3-methylbut-2-en-1-yl diphosphate reductase: ispH (AKACHI_09380).
Step 8: Isopentenyl diphosphate <=> Dimethylallyl diphosphate. Reaction R01123.

Heme biosynthesis, plants and bacteria, glutamate => heme (module M00121, partly present):
Step 1: L-Glutamate <=> L-Glutamyl-tRNA(Glu). tRNA(Glu) + L-Glutamate + ATP <=> L-Glutamyl-tRNA(Glu) + Diphosphate + AMP (R05578, EC 6.1.1.17). Catalysed by glutamyl-tRNA synthetase: gltX (AKACHI_03320).
Step 2: L-Glutamyl-tRNA(Glu) <=> (S)-4-Amino-5-oxopentanoate. L-Glutamyl-tRNA(Glu) + NADPH + H+ <=> (S)-4-Amino-5-oxopentanoate + tRNA(Glu) + NADP+ (R04109, EC 1.2.1.70). Catalysed by glutamyl-tRNA reductase: hemA (AKACHI_11250).
Step 3: (S)-4-Amino-5-oxopentanoate <=> 5-Aminolevulinate. 5-Aminolevulinate <=> (S)-4-Amino-5-oxopentanoate (R02272, EC 5.4.3.8). Catalysed by glutamate-1-semialdehyde 2,1-aminomutase: AKACHI_04120.
Step 4: 5-Aminolevulinate <=> Porphobilinogen. 2 5-Aminolevulinate <=> Porphobilinogen + 2 H2O (R00036, EC 4.2.1.24). Catalysed by porphobilinogen synthase: hemB (AKACHI_11220).
Step 5: Porphobilinogen <=> Hydroxymethylbilane. 4 Porphobilinogen + H2O <=> Hydroxymethylbilane + 4 Ammonia (R00084, EC 2.5.1.61). Catalysed by hydroxymethylbilane synthase: hemC (AKACHI_11240).
Step 6: Hydroxymethylbilane <=> Uroporphyrinogen III. Reaction R03165.
Step 7: Uroporphyrinogen III <=> Coproporphyrinogen III. Reaction R03197.
Step 8: Coproporphyrinogen III <=> Protoporphyrinogen IX. Reaction R03220 or R06895.
Step 9: Protoporphyrinogen IX <=> Protoporphyrin. Protoporphyrinogen IX + 3 Oxygen <=> Protoporphyrin + 3 Hydrogen peroxide (R03222, EC 1.3.3.4). Catalysed by protoporphyrinogen/coproporphyrinogen III oxidase: hemY (AKACHI_11270).
Step 10: Protoporphyrin <=> Heme. Protoporphyrin + Fe2+ <=> Heme + 2 H+ (R00310, EC 4.98.1.1). Catalysed by protoporphyrin/coproporphyrin ferrochelatase: hemH (AKACHI_11290).

Lysine biosynthesis, DAP aminotransferase pathway, aspartate => lysine (module M00527, partly present):
Step 1: L-Aspartate <=> 4-Phospho-L-aspartate. Reaction R00480.
Step 2: 4-Phospho-L-aspartate <=> L-Aspartate 4-semialdehyde. L-Aspartate 4-semialdehyde + Orthophosphate + NADP+ <=> 4-Phospho-L-aspartate + NADPH + H+ (R02291, EC 1.2.1.11). Catalysed by aspartate-semialdehyde dehydrogenase: asd (AKACHI_10950).
Step 3: L-Aspartate 4-semialdehyde <=> (2S,4S)-4-Hydroxy-2,3,4,5-tetrahydrodipicolinate. L-Aspartate 4-semialdehyde + Pyruvate <=> (2S,4S)-4-Hydroxy-2,3,4,5-tetrahydrodipicolinate + H2O (R10147, EC 4.3.3.7). Catalysed by 4-hydroxy-tetrahydrodipicolinate synthase: dapA (AKACHI_04410).
Step 4: (2S,4S)-4-Hydroxy-2,3,4,5-tetrahydrodipicolinate <=> 2,3,4,5-Tetrahydrodipicolinate. 2,3,4,5-Tetrahydrodipicolinate + NAD+ + H2O <=> (2S,4S)-4-Hydroxy-2,3,4,5-tetrahydrodipicolinate + NADH + H+ (R04198, EC 1.17.1.8). Catalysed by 4-hydroxy-tetrahydrodipicolinate reductase: dapB (AKACHI_04350). Alternatively: 2,3,4,5-Tetrahydrodipicolinate + NADP+ + H2O <=> (2S,4S)-4-Hydroxy-2,3,4,5-tetrahydrodipicolinate + NADPH + H+ (R04199, EC 1.17.1.8). Catalysed by 4-hydroxy-tetrahydrodipicolinate reductase: dapB.
Step 5: 2,3,4,5-Tetrahydrodipicolinate <=> LL-2,6-Diaminoheptanedioate. Reaction R07613.
Step 6: LL-2,6-Diaminoheptanedioate <=> meso-2,6-Diaminoheptanedioate (R02735, EC 5.1.1.7). Catalysed by diaminopimelate epimerase: dapF (AKACHI_04520).
Step 7: meso-2,6-Diaminoheptanedioate <=> L-Lysine. meso-2,6-Diaminoheptanedioate <=> L-Lysine + CO2 (R00451, EC 4.1.1.20). Catalysed by diaminopimelate decarboxylase: lysA (AKACHI_03810).

Shikimate pathway, phosphoenolpyruvate + erythrose-4P => chorismate (module M00022, partly present):
Step 1: Phosphoenolpyruvate + D-Erythrose 4-phosphate <=> 2-Dehydro-3-deoxy-D-arabino-heptonate 7-phosphate. Phosphoenolpyruvate + D-Erythrose 4-phosphate + H2O <=> 2-Dehydro-3-deoxy-D-arabino-heptonate 7-phosphate + Orthophosphate (R01826, EC 2.5.1.54). Catalysed by 3-deoxy-7-phosphoheptulonate synthase: AKACHI_05050.
Step 2: 2-Dehydro-3-deoxy-D-arabino-heptonate 7-phosphate <=> 3-Dehydroquinate. 2-Dehydro-3-deoxy-D-arabino-heptonate 7-phosphate <=> 3-Dehydroquinate + Orthophosphate (R03083, EC 4.2.3.4). Catalysed by 3-dehydroquinate synthase: aroB (AKACHI_06420).
Step 3: 3-Dehydroquinate <=> 3-Dehydroshikimate. 3-Dehydroquinate <=> 3-Dehydroshikimate + H2O (R03084, EC 4.2.1.10). Catalysed by 3-dehydroquinate dehydratase II: aroQ (AKACHI_06410).
Step 4: 3-Dehydroshikimate <=> Shikimate. Reaction R02413.
Step 5: Shikimate <=> Shikimate 3-phosphate. ATP + Shikimate <=> ADP + Shikimate 3-phosphate (R02412, EC 2.7.1.71). Catalysed by shikimate kinase: aroK (AKACHI_06430).
Step 6: Shikimate 3-phosphate <=> 5-O-(1-Carboxyvinyl)-3-phosphoshikimate. Phosphoenolpyruvate + Shikimate 3-phosphate <=> Orthophosphate + 5-O-(1-Carboxyvinyl)-3-phosphoshikimate (R03460, EC 2.5.1.19). Catalysed by 3-phosphoshikimate 1-carboxyvinyltransferase: aroA1 (AKACHI_09160).
Step 7: 5-O-(1-Carboxyvinyl)-3-phosphoshikimate <=> Chorismate. 5-O-(1-Carboxyvinyl)-3-phosphoshikimate <=> Chorismate + Orthophosphate (R01714, EC 4.2.3.5). Catalysed by chorismate synthase: aroC (AKACHI_06440).

Menaquinone biosynthesis, chorismate (+ polyprenyl-PP) => menaquinol (module M00116, partly present):
Step 1: Chorismate <=> Isochorismate. Reaction R01717.
Step 2: Isochorismate <=> 2-Succinyl-5-enolpyruvyl-6-hydroxy-3-cyclohexene-1-carboxylate. Isochorismate + 2-Oxoglutarate <=> 2-Succinyl-5-enolpyruvyl-6-hydroxy-3-cyclohexene-1-carboxylate + CO2 (R08165, EC 2.2.1.9). Catalysed by 2-succinyl-5-enolpyruvyl-6-hydroxy-3-cyclohexene-1-carboxylate synthase: menD (AKACHI_11940).
Step 3: 2-Succinyl-5-enolpyruvyl-6-hydroxy-3-cyclohexene-1-carboxylate <=> (1R,6R)-6-Hydroxy-2-succinylcyclohexa-2,4-diene-1-carboxylate. Reaction R08166.
Step 4: (1R,6R)-6-Hydroxy-2-succinylcyclohexa-2,4-diene-1-carboxylate <=> 2-Succinylbenzoate. 2-Succinylbenzoate + H2O <=> (1R,6R)-6-Hydroxy-2-succinylcyclohexa-2,4-diene-1-carboxylate (R04031, EC 4.2.1.113). Catalysed by o-succinylbenzoate synthase: menC (AKACHI_12000).
Step 5: 2-Succinylbenzoate <=> 2-Succinylbenzoyl-CoA. ATP + 2-Succinylbenzoate + CoA <=> AMP + Diphosphate + 2-Succinylbenzoyl-CoA (R04030, EC 6.2.1.26). Catalysed by o-succinylbenzoate---CoA ligase: menE (AKACHI_11980).
Step 6: 2-Succinylbenzoyl-CoA <=> 1,4-Dihydroxy-2-naphthoyl-CoA. 2-Succinylbenzoyl-CoA <=> 1,4-Dihydroxy-2-naphthoyl-CoA + H2O (R07263, EC 4.1.3.36). Catalysed by naphthoate synthase: menB (AKACHI_11990).
Step 7: 1,4-Dihydroxy-2-naphthoyl-CoA <=> 1,4-Dihydroxy-2-naphthoate. Reaction R07262.
Step 8: 1,4-Dihydroxy-2-naphthoate + all-trans-Polyprenyl diphosphate <=> Demethylmenaquinol. all-trans-Polyprenyl diphosphate + 1,4-Dihydroxy-2-naphthoate <=> Demethylmenaquinol + Diphosphate + CO2 (R10757, EC 2.5.1.74). Catalysed by 1,4-dihydroxy-2-naphthoate polyprenyltransferase: menA (AKACHI_11970).
Step 9: Demethylmenaquinol <=> Menaquinol. Demethylmenaquinol + S-Adenosyl-L-methionine <=> Menaquinol + S-Adenosyl-L-homocysteine (R09736, EC 2.1.1.163). Catalysed by demethylmenaquinone methyltransferase / 2-methoxy-6-polyprenyl-1,4-benzoquinol methylase: menG (AKACHI_11910).

Ornithine-ammonia cycle (module M00978, partly present):
Step 1: Ammonia <=> L-Glutamine. ATP + L-Glutamate + Ammonia <=> ADP + Orthophosphate + L-Glutamine (R00253, EC 6.3.1.2). Catalysed by glutamine synthetase: AKACHI_07000, AKACHI_07020.
Step 2: L-Glutamine <=> Carbamoyl phosphate. 2 ATP + L-Glutamine + HCO3- + H2O <=> 2 ADP + Orthophosphate + L-Glutamate + Carbamoyl phosphate (R00575, EC 6.3.5.5). Catalysed by carbamoyl-phosphate synthase large subunit: carB (AKACHI_06330); carbamoyl-phosphate synthase small subunit: carA (AKACHI_06340).
Step 3: Carbamoyl phosphate <=> L-Citrulline. Carbamoyl phosphate + L-Ornithine <=> Orthophosphate + L-Citrulline (R01398, EC 2.1.3.3). Catalysed by ornithine carbamoyltransferase: arcB (AKACHI_04720).
Step 4: L-Citrulline <=> N-(L-Arginino)succinate. ATP + L-Citrulline + L-Aspartate <=> AMP + Diphosphate + N-(L-Arginino)succinate (R01954, EC 6.3.4.5). Catalysed by argininosuccinate synthase: argG (AKACHI_08040).
Step 5: N-(L-Arginino)succinate <=> L-Arginine. N-(L-Arginino)succinate <=> Fumarate + L-Arginine (R01086, EC 4.3.2.1). Catalysed by argininosuccinate lyase: argH (AKACHI_04730).
Step 6: L-Arginine <=> CO2 + Ammonia. Reaction R13308.

C10-C20 isoprenoid biosynthesis, bacteria (module M00364, partly present):
Step 1: Dimethylallyl diphosphate + Isopentenyl diphosphate <=> Geranyl diphosphate. Dimethylallyl diphosphate + Isopentenyl diphosphate <=> Diphosphate + Geranyl diphosphate (R01658, EC 2.5.1.1). Catalysed by geranylgeranyl diphosphate synthase, type I: AKACHI_05070.
Step 2: Geranyl diphosphate + Isopentenyl diphosphate <=> trans,trans-Farnesyl diphosphate. Geranyl diphosphate + Isopentenyl diphosphate <=> Diphosphate + trans,trans-Farnesyl diphosphate (R02003, EC 2.5.1.10). Catalysed by geranylgeranyl diphosphate synthase, type I: AKACHI_05070.
Step 3: trans,trans-Farnesyl diphosphate + Isopentenyl diphosphate <=> Geranylgeranyl diphosphate. trans,trans-Farnesyl diphosphate + Isopentenyl diphosphate <=> Diphosphate + Geranylgeranyl diphosphate (R02061, EC 2.5.1.29). Catalysed by geranylgeranyl diphosphate synthase, type I: AKACHI_05070.

Pantothenate biosynthesis, valine/L-aspartate => pantothenate (module M00119, partly present):
Step 1: L-Valine <=> 3-Methyl-2-oxobutanoic acid. Reaction R01214 (ilvE), as in step 5 of module M00019.
Step 2: 3-Methyl-2-oxobutanoic acid <=> 2-Dehydropantoate. 5,10-Methylenetetrahydrofolate + 3-Methyl-2-oxobutanoic acid + H2O <=> Tetrahydrofolate + 2-Dehydropantoate (R01226, EC 2.1.2.11). Catalysed by 3-methyl-2-oxobutanoate hydroxymethyltransferase: panB (AKACHI_07040).
Step 3: 2-Dehydropantoate <=> (R)-Pantoate. Reaction R02472.
Step 4: New starting compound: L-Aspartate <=> beta-Alanine. Reaction R00489.
Step 5: (R)-Pantoate + beta-Alanine <=> Pantothenate. ATP + (R)-Pantoate + beta-Alanine <=> AMP + Diphosphate + Pantothenate (R02473, EC 6.3.2.1). Catalysed by pantoate--beta-alanine ligase: panC1 (AKACHI_12230).

Threonine biosynthesis, aspartate => homoserine => threonine (module M00018, partly present):
Step 1: L-Aspartate <=> 4-Phospho-L-aspartate. Reaction R00480.
Step 2: 4-Phospho-L-aspartate <=> L-Aspartate 4-semialdehyde. Reaction R02291 (asd), as in step 2 of module M00527.
Step 3: L-Aspartate 4-semialdehyde <=> L-Homoserine. Reaction R01773 or R01775.
Step 4: L-Homoserine <=> O-Phospho-L-homoserine. ATP + L-Homoserine <=> ADP + O-Phospho-L-homoserine (R01771, EC 2.7.1.39). Catalysed by homoserine kinase: thrB (AKACHI_03840).
Step 5: O-Phospho-L-homoserine <=> L-Threonine. O-Phospho-L-homoserine + H2O <=> L-Threonine + Orthophosphate (R01466, EC 4.2.3.1). Catalysed by threonine synthase: AKACHI_03830.

Further reactions:
- Glyoxylate + L-Glutamate <=> 2-Oxoglutarate + Glycine. Glycine + 2-Oxoglutarate <=> Glyoxylate + L-Glutamate (R00372, EC 2.6.1.-). Catalysed by 2-aminoadipate transaminase: avtA (AKACHI_13880).
- Glycine <=> L-Serine. 5,10-Methylenetetrahydrofolate + Glycine + H2O <=> Tetrahydrofolate + L-Serine (R00945, EC 2.1.2.1). Catalysed by glycine hydroxymethyltransferase: glyA1 (AKACHI_02320).
- Glycine <=> Ammonia. Glycine + Tetrahydrofolate + NAD+ <=> 5,10-Methylenetetrahydrofolate + Ammonia + CO2 + NADH + H+ (R01221, EC 1.4.1.27). Catalysed by glycine cleavage system P protein (glycine dehydrogenase): gcvP (AKACHI_12620); dihydrolipoyl dehydrogenase: pdhD (AKACHI_06950); glycine cleavage system T protein (aminomethyltransferase): gcvT (AKACHI_12600); glycine cleavage system H protein: gcvH (AKACHI_12610).
- GTP <=> 2,5-Diamino-6-(5-phospho-D-ribosylamino)pyrimidin-4(3H)-one. GTP + 4 H2O <=> Formate + 2,5-Diamino-6-(5-phospho-D-ribosylamino)pyrimidin-4(3H)-one + 2 Orthophosphate (R00425, EC 3.5.4.25). Catalysed by 3,4-dihydroxy 2-butanone 4-phosphate synthase / GTP cyclohydrolase II: ribBA (AKACHI_02440).
- D-Ribulose 5-phosphate <=> L-3,4-Dihydroxybutan-2-one 4-phosphate. D-Ribulose 5-phosphate <=> L-3,4-Dihydroxybutan-2-one 4-phosphate + Formate (R07281, EC 4.1.99.12). Catalysed by 3,4-dihydroxy 2-butanone 4-phosphate synthase / GTP cyclohydrolase II: ribBA.
- 5-Amino-6-(1-D-ribitylamino)uracil + L-3,4-Dihydroxybutan-2-one 4-phosphate <=> 6,7-Dimethyl-8-(D-ribityl)lumazine. 5-Amino-6-(1-D-ribitylamino)uracil + L-3,4-Dihydroxybutan-2-one 4-phosphate <=> 6,7-Dimethyl-8-(D-ribityl)lumazine + 2 H2O + Orthophosphate (R04457, EC 2.5.1.78). Catalysed by 6,7-dimethyl-8-ribityllumazine synthase: ribH (AKACHI_02430).
- Riboflavin <=> FMN. ATP + Riboflavin <=> ADP + FMN (R00549, EC 2.7.1.26). Catalysed by riboflavin kinase / FMN adenylyltransferase: AKACHI_04300.
- FMN <=> FAD. ATP + FMN <=> Diphosphate + FAD (R00161, EC 2.7.7.2). Catalysed by riboflavin kinase / FMN adenylyltransferase: AKACHI_04300.
- 2-Methoxy-6-all-trans-polyprenyl-1,4-benzoquinol <=> 5-Methoxy-2-methyl-3-(all-trans-polyprenyl)benzene-1,4-diol. S-Adenosyl-L-methionine + 2-Methoxy-6-all-trans-polyprenyl-1,4-benzoquinol <=> S-Adenosyl-L-homocysteine + 5-Methoxy-2-methyl-3-(all-trans-polyprenyl)benzene-1,4-diol (R09737, EC 2.1.1.201). Catalysed by demethylmenaquinone methyltransferase / 2-methoxy-6-polyprenyl-1,4-benzoquinol methylase: menG.
- D-Fructose 6-phosphate <=> D-Mannose 6-phosphate. D-Mannose 6-phosphate <=> D-Fructose 6-phosphate (R00772, EC 5.3.1.8). Catalysed by mannose-6-phosphate isomerase: manA (AKACHI_11870).
- Anthraniloyl-CoA <=> 2-Methylquinolin-4-ol. Anthraniloyl-CoA + 2 Malonyl-CoA <=> 2-Methylquinolin-4-ol + 3 CO2 + 3 CoA (R12049, EC 2.3.1.-). Catalysed by acyl carrier protein: acpP (AKACHI_07160).
- Indoleglycerol phosphate <=> Indole. Indoleglycerol phosphate <=> Indole + D-Glyceraldehyde 3-phosphate (R02340, EC 4.2.1.20). Catalysed by tryptophan synthase alpha chain: trpA (AKACHI_06140); tryptophan synthase beta chain: trpB (AKACHI_06150).
